One subsystem of BiGGr 374923_7, a genome-scale metabolic model of Shigella flexneri 1a (genome 374923.7): 29 reactions and 25 genes.

reaction | equation | compartment | EC | gene rule | PMID
dihydroorotase | (S)-dihydroorotate + water ⇌ N-carbamoyl-L-aspartate(2-) + hydron | cytosol | 3.5.2.3 | IEOAGEKA_03403 | -
orotidine-5'-phosphate decarboxylase | hydron + orotidine 5'-phosphate(3-) → carbon dioxide + uridine 5'-monophosphate(2-) | cytosol | 4.1.1.23 | IEOAGEKA_03168 | -
GMP reductase | guanosine 5'-monophosphate(2-) + 2 hydron + NADPH(4-) → IMP(2-) + NADP(3-) + ammonium | cytosol | 1.7.1.7 | IEOAGEKA_04551 | -
IMP cyclohydrolase | water + IMP(2-) ⇌ 5-formamido-1-(5-phospho-D-ribosyl)imidazole-4-carboxamide(2-) | cytosol | 2.1.2.3, 3.5.4.10 | IEOAGEKA_00173 | -
phosphoribosylaminoimidazolecarboxamide formyltransferase | (6R)-10-formyltetrahydrofolate(2-) + 5-amino-1-(5-phospho-D-ribosyl)imidazole-4-carboxamide(2-) ⇌ 5-formamido-1-(5-phospho-D-ribosyl)imidazole-4-carboxamide(2-) + (6S)-5,6,7,8-tetrahydrofolate(2-) | cytosol | 2.1.2.3 | IEOAGEKA_00173 | -
phosphoribosylglycinamide formyltransferase | (6R)-10-formyltetrahydrofolate(2-) + N(1)-(5-phospho-beta-D-ribosyl)glycinamide(1-) ⇌ N(2)-formyl-N(1)-(5-phospho-beta-D-ribosyl)glycinamide(2-) + hydron + (6S)-5,6,7,8-tetrahydrofolate(2-) | cytosol | 2.1.2.2 | IEOAGEKA_01822 | -
phosphoribosylformylglycinamidine synthase | ATP(4-) + N(2)-formyl-N(1)-(5-phospho-beta-D-ribosyl)glycinamide(2-) + L-glutamine + water → ADP(3-) + 2-formamido-N(1)-(5-O-phosphonato-beta-D-ribosyl)acetamidine + L-glutamate(1-) + hydron + hydrogenphosphate | cytosol | 6.3.5.3 | IEOAGEKA_01759 | -
phosphoribosylglycinamide synthase | ATP(4-) + glycine + 5-phospho-beta-D-ribosylaminium(1-) ⇌ ADP(3-) + N(1)-(5-phospho-beta-D-ribosyl)glycinamide(1-) + hydron + hydrogenphosphate | cytosol | 6.3.4.13 | IEOAGEKA_00174 | -
GAR transformylase-T | ATP(4-) + formate + N(1)-(5-phospho-beta-D-ribosyl)glycinamide(1-) → ADP(3-) + N(2)-formyl-N(1)-(5-phospho-beta-D-ribosyl)glycinamide(2-) + hydron + hydrogenphosphate | cytosol | 2.1.2, 2.1.2.- | IEOAGEKA_02600 | -
Phosphoribosylaminoimidazole synthase | ATP(4-) + 2-formamido-N(1)-(5-O-phosphonato-beta-D-ribosyl)acetamidine → 5-amino-1-(5-phospho-D-ribosyl)imidazole + ADP(3-) + 2 hydron + hydrogenphosphate | cytosol | - | IEOAGEKA_01823 | -
Phosphoribosylaminoimidazole carboxylase | 5-amino-1-(5-phospho-D-ribosyl)imidazole + ATP(4-) + hydrogencarbonate → 5-carboxylatoamino-1-(5-O-phosphonato-D-ribosyl)imidazole(3-) + ADP(3-) + hydron + hydrogenphosphate | cytosol | - | IEOAGEKA_04138 | -
phosphoribosylaminoimidazole carboxylase (mutase rxn) | 5-amino-1-(5-phosphonato-D-ribosyl)imidazole-4-carboxylate ⇌ 5-carboxylatoamino-1-(5-O-phosphonato-D-ribosyl)imidazole(3-) | cytosol | 5.4.99.18 | IEOAGEKA_04137 | -
IMP dehydrogenase | water + IMP(2-) + NAD(1-) → hydron + NADH(2-) + 5'-xanthylate(2-) | cytosol | 1.1.1.205 | IEOAGEKA_01810 | -
GMP synthase | ATP(4-) + L-glutamine + water + 5'-xanthylate(2-) → adenosine 5'-monophosphate(2-) + L-glutamate(1-) + guanosine 5'-monophosphate(2-) + 2 hydron + diphosphate(3-) | cytosol | 6.3.5.2 | IEOAGEKA_01811 | -
adenylsuccinate lyase | N(6)-(1,2-dicarboxylatoethyl)-AMP(4-) ⇌ adenosine 5'-monophosphate(2-) + fumarate(2-) | cytosol | 4.3.2.2 | IEOAGEKA_03315 | -
adenylosuccinate lyase | SAICAR(4-) ⇌ 5-amino-1-(5-phospho-D-ribosyl)imidazole-4-carboxamide(2-) + fumarate(2-) | cytosol | 4.3.2.2 | IEOAGEKA_03315 | -
Fumarate dependent DHORD | (S)-dihydroorotate + fumarate(2-) → orotate + succinate(2-) | cytosol | 1.3.98.1 | - | -
orotate phosphoribosyltransferase | orotidine 5'-phosphate(3-) + diphosphate(3-) ⇌ orotate + 5-O-phosphonato-alpha-D-ribofuranosyl diphosphate(5-) | cytosol | 2.4.2.10 | IEOAGEKA_00622 | -
glutamine phosphoribosyldiphosphate amidotransferase | L-glutamine + water + 5-O-phosphonato-alpha-D-ribofuranosyl diphosphate(5-) → L-glutamate(1-) + diphosphate(3-) + 5-phospho-beta-D-ribosylaminium(1-) | cytosol | 2.4.2.14 | IEOAGEKA_01996 | -
GMP synthase | ATP(4-) + ammonium + 5'-xanthylate(2-) → adenosine 5'-monophosphate(2-) + guanosine 5'-monophosphate(2-) + 2 hydron + diphosphate(3-) | cytosol | 6.3.5.2 | IEOAGEKA_01811 | -
adenylosuccinate synthase | L-aspartate(1-) + GTP(4-) + IMP(2-) → N(6)-(1,2-dicarboxylatoethyl)-AMP(4-) + GDP(3-) + 2 hydron + hydrogenphosphate | cytosol | 6.3.4.4 | IEOAGEKA_04757 | -
dihydroorotic acid (menaquinone-8) | (S)-dihydroorotate + menaquinone-8 → menaquinol-8 + orotate | cytosol | - | IEOAGEKA_03601 | -
dihydoorotic acid dehydrogenase (quinone8) | (S)-dihydroorotate + ubiquinone-8 → orotate + ubiquinol-8 | cytosol | - | IEOAGEKA_03601 | -
CTP synthase (glutamine) | ATP(4-) + L-glutamine + water + UTP(4-) → ADP(3-) + CTP(4-) + L-glutamate(1-) + 2 hydron + hydrogenphosphate | cytosol | 6.3.4.2 | IEOAGEKA_01547 | -
aspartate carbamoyltransferase | L-aspartate(1-) + carbamoyl phosphate(2-) → N-carbamoyl-L-aspartate(2-) + hydron + hydrogenphosphate | cytosol | 2.1.3.2 | (IEOAGEKA_04850 and IEOAGEKA_04851) or IEOAGEKA_04851 | -
phosphoribosylaminoimidazolesuccinocarboxamide synthase | 5-amino-1-(5-phosphonato-D-ribosyl)imidazole-4-carboxylate + L-aspartate(1-) + ATP(4-) → SAICAR(4-) + ADP(3-) + hydron + hydrogenphosphate | cytosol | 6.3.2.6 | IEOAGEKA_01850 | -
yUMP synthetase | D-ribofuranose 5-phosphate(2-) + uracil ⇌ water + pseudouridine 5'-phosphate(2-) | cytosol | - | IEOAGEKA_02144 | -
pseudouridine kinase | ATP(4-) + pseudouridine → ADP(3-) + hydron + pseudouridine 5'-phosphate(2-) | cytosol | - | IEOAGEKA_02143 | -
Purine Nucleoside Phorphoramidase | N(epsilon)-(5'-guanylyl)-N(alpha)-acetyl-L-lysine methyl ester(1-) + water → guanosine 5'-monophosphate(2-) + N(alpha)-acetyl-L-lysine methyl ester(1+) | cytosol | - | IEOAGEKA_03362 | -

Subsystem: Purine and Pyrimidine Biosynthesis